A KEGG organism pathway
Organism: Treponema rectale (Prokaryotes > Bacteria > Spirochaetota > Treponema) (part 2 of 2)
Projected from a reference pathway through KEGG orthologs, so not all of it need apply to this organism.

Further reactions:
S-Farnesyl protein <=> Protein C-terminal S-farnesyl-L-cysteine. S-Farnesyl protein + H2O <=> Protein C-terminal S-farnesyl-L-cysteine + Peptide (R09845, EC 3.4.24.84). Catalysed by STE24 endopeptidase: DYE49_11530.
Acyl-carrier protein + Malonyl-CoA <=> Malonyl-[acyl-carrier protein]. Malonyl-CoA + Acyl-carrier protein <=> CoA + Malonyl-[acyl-carrier protein] (R01626, EC 2.3.1.39). Catalysed by [acyl-carrier-protein] S-malonyltransferase: DYE49_01070, DYE49_09780.
Acetyl-CoA <=> Malonyl-CoA. ATP + Acetyl-CoA + HCO3- <=> ADP + Orthophosphate + Malonyl-CoA (R00742, EC 6.4.1.2). Catalysed by acetyl-CoA carboxylase, biotin carboxylase subunit: accC (DYE49_01085); acetyl-CoA carboxylase carboxyl transferase subunit alpha: DYE49_01075; acetyl-CoA carboxylase carboxyl transferase subunit beta: accD (DYE49_01080); acetyl-CoA carboxylase biotin carboxyl carrier protein: DYE49_01090.
cis-beta-D-Glucosyl-2-hydroxycinnamate <=> cis-2-Hydroxycinnamate. cis-beta-D-Glucosyl-2-hydroxycinnamate + H2O <=> cis-2-Hydroxycinnamate + D-Glucose (R04998, EC 3.2.1.21). Catalysed by beta-glucosidase: DYE49_00415, DYE49_00580, DYE49_01005, DYE49_01710, DYE49_01720, DYE49_02205, DYE49_03240, DYE49_03270, DYE49_03310, DYE49_03315, DYE49_03345, DYE49_04245, DYE49_09045, DYE49_09070, DYE49_09795.
Malonyl-CoA <=> Dodecanoyl-[acyl-carrier protein]. Malonyl-CoA + Acetyl-CoA <=> Dodecanoyl-[acyl-carrier protein] (R11671). Catalysed by 3-oxoacyl-[acyl-carrier protein] reductase: DYE49_00870, DYE49_01110, DYE49_08490, DYE49_09775; [acyl-carrier-protein] S-malonyltransferase: DYE49_01070, DYE49_09780.
L-Aspartate <=> Oxaloacetate. L-Aspartate + 2-Oxoglutarate <=> Oxaloacetate + L-Glutamate (R00355, EC 2.6.1.1). Catalysed by aspartate aminotransferase: DYE49_05575.
Oxaloacetate <=> Phosphoenolpyruvate. ATP + Oxaloacetate <=> ADP + Phosphoenolpyruvate + CO2 (R00341, EC 4.1.1.49). Catalysed by phosphoenolpyruvate carboxykinase (ATP): pckA (DYE49_00280).
Pyruvate <=> Phosphoenolpyruvate. ATP + Pyruvate <=> ADP + Phosphoenolpyruvate (R00200, EC 2.7.1.40). Catalysed by pyruvate kinase: pyk (DYE49_04415).
Oxaloacetate <=> Phosphoenolpyruvate. GTP + Oxaloacetate <=> GDP + Phosphoenolpyruvate + CO2 (R00431, EC 4.1.1.32). Catalysed by phosphoenolpyruvate carboxykinase (GTP): DYE49_08425.
Oxaloacetate <=> Phosphoenolpyruvate. ITP + Oxaloacetate <=> IDP + Phosphoenolpyruvate + CO2 (R00726, EC 4.1.1.32). Catalysed by phosphoenolpyruvate carboxykinase (GTP): DYE49_08425.
L-Tyrosine <=> 3-(4-Hydroxyphenyl)pyruvate. L-Tyrosine + 2-Oxoglutarate <=> 3-(4-Hydroxyphenyl)pyruvate + L-Glutamate (R00734, EC 2.6.1.1, 2.6.1.9). Catalysed by histidinol-phosphate aminotransferase: DYE49_10575; aspartate aminotransferase: DYE49_05575.
Dimethylallyl diphosphate <=> tRNA containing 6-isopentenyladenosine. Dimethylallyl diphosphate + tRNA adenine <=> Diphosphate + tRNA containing 6-isopentenyladenosine (R01122, EC 2.5.1.75). Catalysed by tRNA dimethylallyltransferase: DYE49_04985, DYE49_06890.
Dimethylallyl diphosphate <=> 1-Hydroxy-2-methyl-2-butenyl 4-diphosphate. Dimethylallyl diphosphate + 2 Oxidized ferredoxin + H2O <=> 1-Hydroxy-2-methyl-2-butenyl 4-diphosphate + 2 Reduced ferredoxin + 2 H+ (R08210, EC 1.17.7.4). Catalysed by 4-hydroxy-3-methylbut-2-en-1-yl diphosphate reductase: DYE49_04350, ispH.
L-Glutamate <=> 2-Oxoglutarate. 2 L-Glutamate + NADP+ <=> L-Glutamine + 2-Oxoglutarate + NADPH + H+ (R00114, EC 1.4.1.13). Catalysed by glutamate synthase (NADPH) large chain: DYE49_09545; glutamate synthase (NADPH) small chain: DYE49_09550.
L-Glutamate <=> L-Glutamyl 5-phosphate. ATP + L-Glutamate <=> ADP + L-Glutamyl 5-phosphate (R00239, EC 2.7.2.11). Catalysed by glutamate 5-kinase: proB (DYE49_11685).
L-Glutamate <=> N-Acetyl-L-glutamate. Acetyl-CoA + L-Glutamate <=> CoA + N-Acetyl-L-glutamate (R00259, EC 2.3.1.1). Catalysed by glutamate N-acetyltransferase / amino-acid N-acetyltransferase: DYE49_07260; N-acetylglutamate synthase: DYE49_06050.
N-Acetyl-L-glutamate <=> N-Acetyl-L-glutamate 5-phosphate. ATP + N-Acetyl-L-glutamate <=> ADP + N-Acetyl-L-glutamate 5-phosphate (R02649, EC 2.7.2.8). Catalysed by acetylglutamate kinase: argB (DYE49_07255).
3-Phospho-D-glycerate <=> 3-Phospho-D-glyceroyl phosphate. ATP + 3-Phospho-D-glycerate <=> ADP + 3-Phospho-D-glyceroyl phosphate (R01512, EC 2.7.2.3). Catalysed by phosphoglycerate kinase: DYE49_07950.
3-Phospho-D-glycerate <=> 3-Phosphonooxypyruvate. 3-Phospho-D-glycerate + NAD+ <=> 3-Phosphonooxypyruvate + NADH + H+ (R01513, EC 1.1.1.95). Catalysed by D-3-phosphoglycerate dehydrogenase / 2-oxoglutarate reductase: DYE49_10460.
L-Serine <=> Pyruvate. L-Serine <=> Pyruvate + Ammonia (R00220, EC 4.3.1.17). Catalysed by L-serine dehydratase: DYE49_03045.
L-Serine <=> O-Phospho-L-serine. O-Phospho-L-serine + H2O <=> L-Serine + Orthophosphate (R00582, EC 3.1.3.3). Catalysed by phosphoserine / homoserine phosphotransferase: DYE49_08895.
O-Phospho-L-serine <=> 3-Phosphonooxypyruvate. O-Phospho-L-serine + 2-Oxoglutarate <=> 3-Phosphonooxypyruvate + L-Glutamate (R04173, EC 2.6.1.52). Catalysed by phosphoserine aminotransferase: DYE49_10455.
L-Cystathionine <=> L-Homocysteine. L-Cystathionine + H2O <=> L-Homocysteine + Ammonia + Pyruvate (R01286, EC 4.4.1.13). Catalysed by cysteine-S-conjugate beta-lyase: DYE49_00805.
2-(2'-Methylthio)ethylmalic acid <=> 3-(2'-Methylthio)ethylmalic acid (R08620, EC 4.2.1.170). Catalysed by 3-isopropylmalate/(R)-2-methylmalate dehydratase large subunit: DYE49_05415.
2-Oxo-5-methylthiopentanoic acid <=> Homomethionine. 2-Oxo-5-methylthiopentanoic acid + L-Amino acid <=> Homomethionine + 2-Oxo acid (R08622, EC 2.6.1.-). Catalysed by branched-chain amino acid aminotransferase: DYE49_08630.
2-Phospho-D-glycerate <=> Phosphoenolpyruvate. 2-Phospho-D-glycerate <=> Phosphoenolpyruvate + H2O (R00658, EC 4.2.1.11). Catalysed by enolase 1/2/3: DYE49_06245.
2-Phospho-D-glycerate <=> 3-Phospho-D-glycerate (R01518, EC 5.4.2.11). Catalysed by 2,3-bisphosphoglycerate-dependent phosphoglycerate mutase: DYE49_03125.
Ammonia <=> L-Glutamine. L-Glutamine + H2O <=> L-Glutamate + Ammonia (R00256, EC 6.3.5.5). Catalysed by carbamoyl-phosphate synthase large subunit: DYE49_03915, DYE49_09565; carbamoyl-phosphate synthase small subunit: DYE49_03910, DYE49_09570.
L-Proline <=> (S)-1-Pyrroline-5-carboxylate. L-Proline + NAD+ <=> (S)-1-Pyrroline-5-carboxylate + NADH + H+ (R01248, EC 1.5.1.2). Catalysed by pyrroline-5-carboxylate reductase: proC (DYE49_11690).
L-Proline <=> (S)-1-Pyrroline-5-carboxylate. L-Proline + NADP+ <=> (S)-1-Pyrroline-5-carboxylate + NADPH + H+ (R01251, EC 1.5.1.2). Catalysed by pyrroline-5-carboxylate reductase: proC.
ATP + Glycerol <=> ADP + sn-Glycerol 3-phosphate (R00847, EC 2.7.1.30). Catalysed by glycerol kinase: glpK (DYE49_08350).
Phosphatidate <=> CDP-diacylglycerol. CTP + Phosphatidate <=> Diphosphate + CDP-diacylglycerol (R01799, EC 2.7.7.41). Catalysed by phosphatidate cytidylyltransferase: DYE49_01845, DYE49_05600.
Phosphatidate <=> 1-Acyl-sn-glycerol 3-phosphate. Phosphatidate + CoA <=> 1-Acyl-sn-glycerol 3-phosphate + Acyl-CoA (R02241, EC 2.3.1.51). Catalysed by 1-acyl-sn-glycerol-3-phosphate acyltransferase: DYE49_01975, DYE49_06615.
L-Glutamate 5-semialdehyde <=> L-Glutamyl 5-phosphate. L-Glutamate 5-semialdehyde + Orthophosphate + NADP+ <=> L-Glutamyl 5-phosphate + NADPH + H+ (R03313, EC 1.2.1.41). Catalysed by glutamate-5-semialdehyde dehydrogenase: DYE49_11680.
N-Acetyl-L-glutamate 5-semialdehyde <=> N-Acetyl-L-glutamate 5-phosphate. N-Acetyl-L-glutamate 5-semialdehyde + Orthophosphate + NADP+ <=> N-Acetyl-L-glutamate 5-phosphate + NADPH + H+ (R03443, EC 1.2.1.38). Catalysed by N-acetyl-gamma-glutamyl-phosphate reductase: argC (DYE49_10495).
sn-Glycerol 3-phosphate <=> Glycerone phosphate. sn-Glycerol 3-phosphate + NAD+ <=> Glycerone phosphate + NADH + H+ (R00842, EC 1.1.1.94). Catalysed by glycerol-3-phosphate dehydrogenase (NAD(P)+): DYE49_03645.
sn-Glycerol 3-phosphate <=> Glycerone phosphate. sn-Glycerol 3-phosphate + NADP+ <=> Glycerone phosphate + NADPH + H+ (R00844, EC 1.1.1.94). Catalysed by glycerol-3-phosphate dehydrogenase (NAD(P)+): DYE49_03645.
sn-Glycerol 3-phosphate <=> Glycerone phosphate. sn-Glycerol 3-phosphate + FAD <=> Glycerone phosphate + FADH2 (R00848, EC 1.1.5.3). Catalysed by glycerol-3-phosphate dehydrogenase: DYE49_00825.
sn-Glycerol 3-phosphate <=> 1-Acyl-sn-glycerol 3-phosphate. Acyl phosphate + sn-Glycerol 3-phosphate <=> 1-Acyl-sn-glycerol 3-phosphate + Orthophosphate (R12241, EC 2.3.1.275). Catalysed by acyl phosphate:glycerol-3-phosphate acyltransferase: plsY (DYE49_04295).
D-Ribulose 5-phosphate <=> D-Xylulose 5-phosphate (R01529, EC 5.1.3.1). Catalysed by ribulose-phosphate 3-epimerase: DYE49_02050, rpe (DYE49_06965).
D-Fructose 6-phosphate <=> D-Fructose 1,6-bisphosphate. ATP + D-Fructose 6-phosphate <=> ADP + D-Fructose 1,6-bisphosphate (R00756, EC 2.7.1.11). Catalysed by 6-phosphofructokinase 1: DYE49_10870; ATP-dependent phosphofructokinase / diphosphate-dependent phosphofructokinase: DYE49_08360.
D-Fructose 1,6-bisphosphate <=> Glycerone phosphate + D-Glyceraldehyde 3-phosphate (R01068, EC 4.1.2.13). Catalysed by fructose-bisphosphate aldolase, class II: fba (DYE49_03195), DYE49_07485.
D-Glyceraldehyde 3-phosphate <=> Glycerone phosphate (R01015, EC 5.3.1.1). Catalysed by triosephosphate isomerase (TIM): DYE49_07180.
D-Glyceraldehyde 3-phosphate + D-Fructose 6-phosphate <=> D-Erythrose 4-phosphate + D-Xylulose 5-phosphate. D-Fructose 6-phosphate + D-Glyceraldehyde 3-phosphate <=> D-Erythrose 4-phosphate + D-Xylulose 5-phosphate (R01067, EC 2.2.1.1). Catalysed by transketolase: tkt (DYE49_03055).
D-Glyceraldehyde 3-phosphate + Sedoheptulose 7-phosphate <=> D-Xylulose 5-phosphate + D-Ribose 5-phosphate. Sedoheptulose 7-phosphate + D-Glyceraldehyde 3-phosphate <=> D-Ribose 5-phosphate + D-Xylulose 5-phosphate (R01641, EC 2.2.1.1). Catalysed by transketolase: tkt.
D-Ribose 5-phosphate <=> 5-Phospho-alpha-D-ribose 1-diphosphate. ATP + D-Ribose 5-phosphate <=> AMP + 5-Phospho-alpha-D-ribose 1-diphosphate (R01049, EC 2.7.6.1). Catalysed by ribose-phosphate pyrophosphokinase: DYE49_09745.
D-Ribose 5-phosphate <=> D-Ribulose 5-phosphate (R01056, EC 5.3.1.6). Catalysed by ribose 5-phosphate isomerase A: DYE49_09260.
D-Glyceraldehyde 3-phosphate + Sedoheptulose 7-phosphate <=> D-Erythrose 4-phosphate + D-Fructose 6-phosphate. Sedoheptulose 7-phosphate + D-Glyceraldehyde 3-phosphate <=> D-Erythrose 4-phosphate + D-Fructose 6-phosphate (R08575, EC 2.2.1.2). Catalysed by transaldolase: fsa (DYE49_03285).
D-Fructose 6-phosphate <=> D-Fructose 1,6-bisphosphate. D-Fructose 1,6-bisphosphate + H2O <=> D-Fructose 6-phosphate + Orthophosphate (R00762, EC 3.1.3.11). Catalysed by fructose-1,6-bisphosphatase III: DYE49_02120.
D-Fructose 6-phosphate <=> D-Fructose 1,6-bisphosphate. Diphosphate + D-Fructose 6-phosphate <=> Orthophosphate + D-Fructose 1,6-bisphosphate (R00764, EC 2.7.1.90). Catalysed by ATP-dependent phosphofructokinase / diphosphate-dependent phosphofructokinase: DYE49_08360.
L-Arginine <=> Urea + L-Ornithine. L-Arginine + H2O <=> L-Ornithine + Urea (R00551, EC 3.5.3.1). Catalysed by arginase: rocF (DYE49_08135).
L-Arginine <=> Agmatine. L-Arginine <=> Agmatine + CO2 (R00566, EC 4.1.1.19). Catalysed by arginine decarboxylase: DYE49_00155.
Agmatine <=> N-Carbamoylputrescine. Agmatine + H2O <=> N-Carbamoylputrescine + Ammonia (R01416, EC 3.5.3.12). Catalysed by agmatine deiminase: aguA (DYE49_03175).
Prephenate <=> 3-(4-Hydroxyphenyl)pyruvate. Prephenate + NAD+ <=> 3-(4-Hydroxyphenyl)pyruvate + CO2 + NADH + H+ (R01728, EC 1.3.1.12). Catalysed by prephenate dehydrogenase: DYE49_07210.
(S)-Malate <=> Fumarate. (S)-Malate <=> Fumarate + H2O (R01082, EC 4.2.1.2). Catalysed by fumarate hydratase, class II: fumC (DYE49_06630).
D-Glucose 6-phosphate <=> D-Glucose. ATP + D-Glucose <=> ADP + D-Glucose 6-phosphate (R00299, EC 2.7.1.1). Catalysed by hexokinase: DYE49_06280.
Starch <=> D-Glucose 1-phosphate. Starch + Orthophosphate <=> Amylose + D-Glucose 1-phosphate (R02111, EC 2.4.1.1). Catalysed by glycogen phosphorylase: DYE49_01260, DYE49_10150; 4-alpha-glucanotransferase: malQ (DYE49_00200), DYE49_10205; pullulanase: pulA (DYE49_00730), pulA (DYE49_01970).
Starch <=> Maltose + Dextrin. Starch <=> Dextrin + Maltose (R02112, EC 3.2.1.1, 3.2.1.133). Catalysed by alpha-amylase: DYE49_00220; cyclomaltodextrinase / maltogenic alpha-amylase / neopullulanase: DYE49_01165.
Maltodextrin <=> Maltose. Maltodextrin + H2O <=> Maltose (R11262, EC 3.2.1.1, 3.2.1.133). Catalysed by alpha-amylase: DYE49_00220; cyclomaltodextrinase / maltogenic alpha-amylase / neopullulanase: DYE49_01165.
L-Homoserine <=> O-Succinyl-L-homoserine. Succinyl-CoA + L-Homoserine <=> CoA + O-Succinyl-L-homoserine (R01777, EC 2.3.1.46). Catalysed by homoserine O-succinyltransferase/O-acetyltransferase: DYE49_08245.
L-Threonine <=> Glycine. L-Threonine <=> Glycine + Acetaldehyde (R00751, EC 4.1.2.48). Catalysed by threonine aldolase: DYE49_08475.
Aminofructose 6-phosphate <=> Iminoerythrose 4-phosphate. Aminofructose 6-phosphate + D-Ribose 5-phosphate <=> Iminoerythrose 4-phosphate + Sedoheptulose 7-phosphate (R06590, EC 2.2.1.1). Catalysed by transketolase: tkt.
AMP <=> ADP. ATP + AMP <=> 2 ADP (R00127, EC 2.7.4.3). Catalysed by adenylate kinase: DYE49_03570.
IMP <=> Xanthosine 5'-phosphate. IMP + NAD+ + H2O <=> Xanthosine 5'-phosphate + NADH + H+ (R01130, EC 1.1.1.205). Catalysed by IMP dehydrogenase: DYE49_01180.
Xanthosine 5'-phosphate <=> Xanthine. Xanthosine 5'-phosphate + Diphosphate <=> Xanthine + 5-Phospho-alpha-D-ribose 1-diphosphate (R02142, EC 2.4.2.8). Catalysed by hypoxanthine phosphoribosyltransferase: DYE49_00430.
Xanthosine 5'-phosphate <=> Xanthosine. Xanthosine 5'-phosphate + H2O <=> Xanthosine + Orthophosphate (R02719, EC 3.1.3.5). Catalysed by 5'/3'-nucleotidase: surE (DYE49_04910).
Xanthosine <=> Xanthine. Xanthosine + Orthophosphate <=> Xanthine + alpha-D-Ribose 1-phosphate (R02297, EC 2.4.2.1). Catalysed by purine-nucleoside phosphorylase: DYE49_03025, DYE49_09645.
L-Asparagine <=> L-Aspartate. ATP + L-Aspartate + Ammonia <=> AMP + Diphosphate + L-Asparagine (R00483, EC 6.3.1.1). Catalysed by aspartate--ammonia ligase: DYE49_08045.
L-Asparagine <=> L-Aspartate. L-Asparagine + H2O <=> L-Aspartate + Ammonia (R00485, EC 3.5.1.1). Catalysed by L-asparaginase: DYE49_00530.
L-Asparagine <=> L-Aspartate. ATP + L-Aspartate + L-Glutamine + H2O <=> AMP + Diphosphate + L-Asparagine + L-Glutamate (R00578, EC 6.3.5.4). Catalysed by asparagine synthase (glutamine-hydrolysing): DYE49_09575.
(S)-Lactate <=> Pyruvate. (S)-Lactate + NAD+ <=> Pyruvate + NADH + H+ (R00703, EC 1.1.1.27). Catalysed by L-lactate dehydrogenase: DYE49_00275, DYE49_06625.
Ethanol <=> Acetaldehyde. Ethanol + NAD+ <=> Acetaldehyde + NADH + H+ (R00754, EC 1.1.1.1). Catalysed by acetaldehyde dehydrogenase / alcohol dehydrogenase: DYE49_02070.
5-Phosphoribosylamine <=> 5-Phospho-alpha-D-ribose 1-diphosphate. 5-Phosphoribosylamine + Diphosphate + L-Glutamate <=> L-Glutamine + 5-Phospho-alpha-D-ribose 1-diphosphate + H2O (R01072, EC 2.4.2.14). Catalysed by amidophosphoribosyltransferase: DYE49_09405.
L-Leucine <=> 4-Methyl-2-oxopentanoate. L-Leucine + 2-Oxoglutarate <=> 4-Methyl-2-oxopentanoate + L-Glutamate (R01090, EC 2.6.1.42). Catalysed by branched-chain amino acid aminotransferase: DYE49_08630.
alpha-D-Glucose <=> beta-D-Glucose (R01602, EC 5.1.3.3). Catalysed by aldose 1-epimerase: DYE49_05095.
beta-D-Glucose <=> beta-D-Glucose 6-phosphate. ATP + beta-D-Glucose <=> ADP + beta-D-Glucose 6-phosphate (R01600, EC 2.7.1.1). Catalysed by hexokinase: DYE49_06280.
Apo-[acyl-carrier protein] <=> Acyl-carrier protein. CoA + Apo-[acyl-carrier protein] <=> Adenosine 3',5'-bisphosphate + Acyl-carrier protein (R01625, EC 2.7.8.7). Catalysed by holo-[acyl-carrier protein] synthase: acpS (DYE49_06330).
alpha-D-Glucose <=> alpha-D-Glucose 6-phosphate. ATP + alpha-D-Glucose <=> ADP + alpha-D-Glucose 6-phosphate (R01786, EC 2.7.1.1). Catalysed by hexokinase: DYE49_06280.
N-Acetylornithine <=> N-Acetyl-L-glutamate 5-semialdehyde. N-Acetylornithine + 2-Oxoglutarate <=> N-Acetyl-L-glutamate 5-semialdehyde + L-Glutamate (R02283, EC 2.6.1.11). Catalysed by acetylornithine/N-succinyldiaminopimelate aminotransferase: DYE49_07250.
Prunasin <=> Mandelonitrile. Prunasin + H2O <=> Mandelonitrile + D-Glucose (R02558, EC 3.2.1.21). Catalysed by beta-glucosidase: DYE49_00415, DYE49_00580, DYE49_01005, DYE49_01710, DYE49_01720, DYE49_02205, DYE49_03240, DYE49_03270, DYE49_03310, DYE49_03315, DYE49_03345, DYE49_04245, DYE49_09045, DYE49_09070, DYE49_09795.
Prunasin <=> Amygdalin. Prunasin + D-Glucose <=> Amygdalin + H2O (R02985, EC 3.2.1.21). Catalysed by beta-glucosidase: DYE49_00415, DYE49_00580, DYE49_01005, DYE49_01710, DYE49_01720, DYE49_02205, DYE49_03240, DYE49_03270, DYE49_03310, DYE49_03315, DYE49_03345, DYE49_04245, DYE49_09045, DYE49_09070, DYE49_09795.
5'-Phosphoribosylglycinamide <=> 5'-Phosphoribosyl-N-formylglycinamide. 10-Formyltetrahydrofolate + 5'-Phosphoribosylglycinamide <=> Tetrahydrofolate + 5'-Phosphoribosyl-N-formylglycinamide (R04325, EC 2.1.2.2). Catalysed by phosphoribosylglycinamide formyltransferase 1: purN (DYE49_11880).
2-(Formamido)-N1-(5'-phosphoribosyl)acetamidine <=> Aminoimidazole ribotide. ATP + 2-(Formamido)-N1-(5'-phosphoribosyl)acetamidine <=> ADP + Orthophosphate + Aminoimidazole ribotide (R04208, EC 6.3.3.1). Catalysed by phosphoribosylformylglycinamidine cyclo-ligase: DYE49_10490.
5-Carboxyamino-1-(5-phospho-D-ribosyl)imidazole <=> 1-(5-Phospho-D-ribosyl)-5-amino-4-imidazolecarboxylate (R07405, EC 5.4.99.18). Catalysed by 5-(carboxyamino)imidazole ribonucleotide mutase: purE (DYE49_09400).
1-(5-Phospho-D-ribosyl)-5-amino-4-imidazolecarboxylate <=> 1-(5'-Phosphoribosyl)-5-amino-4-(N-succinocarboxamide)-imidazole. ATP + 1-(5-Phospho-D-ribosyl)-5-amino-4-imidazolecarboxylate + L-Aspartate <=> ADP + Orthophosphate + 1-(5'-Phosphoribosyl)-5-amino-4-(N-succinocarboxamide)-imidazole (R04591, EC 6.3.2.6). Catalysed by phosphoribosylaminoimidazole-succinocarboxamide synthase: DYE49_00350, DYE49_09380.
D-Fructose <=> D-Fructose 6-phosphate. ATP + D-Fructose <=> ADP + D-Fructose 6-phosphate (R00760, EC 2.7.1.1, 2.7.1.4). Catalysed by hexokinase: DYE49_06280; fructokinase: DYE49_01575.

Other genes on the map:
DYE49_01345: phosphate acyltransferase PlsX [K03621; EC 2.3.1.274]
aguB (DYE49_03170): N-carbamoylputrescine amidase [K12251; EC 3.5.1.53]

This pathway is Biosynthesis of secondary metabolites - Treponema rectale.
KEGG pathway trc01110

Modules complete in this genome:
Lysine biosynthesis, DAP aminotransferase pathway, aspartate => lysine (M00527)
Valine/isoleucine biosynthesis, pyruvate => valine / 2-oxobutanoate => isoleucine (M00019)
Cysteine biosynthesis, serine => cysteine (M00021)
Threonine biosynthesis, aspartate => homoserine => threonine (M00018)
Leucine biosynthesis, 2-oxoisovalerate => 2-oxoisocaproate (M00432)
dTDP-L-Rha biosynthesis, Glc-1P => dTDP-L-Rha (M00793)

Related pathways:
Glycolysis / Gluconeogenesis; Citrate cycle (TCA cycle); Pentose phosphate pathway; Ascorbate and aldarate metabolism; Arginine biosynthesis; Purine metabolism; Alanine, aspartate and glutamate metabolism; Glycine, serine and threonine metabolism; Monobactam biosynthesis; Cysteine and methionine metabolism; Valine, leucine and isoleucine degradation; Valine, leucine and isoleucine biosynthesis; Lysine biosynthesis; Carbapenem biosynthesis; Histidine metabolism; Phenylalanine, tyrosine and tryptophan biosynthesis; Novobiocin biosynthesis; Cyanoamino acid metabolism; Starch and sucrose metabolism; Streptomycin biosynthesis; Polyketide sugar unit biosynthesis; Acarbose and validamycin biosynthesis; Glycerophospholipid metabolism; Glyoxylate and dicarboxylate metabolism; Butanoate metabolism; Riboflavin metabolism; Pantothenate and CoA biosynthesis; Terpenoid backbone biosynthesis; Biosynthesis of various plant secondary metabolites
